One subsystem of 322095.118 (emmamglass/ProbioticsAndWomensHealth), a genome-scale metabolic model of Porphyromonas somerae: 4 reactions and 3 genes.
The model file names no subsystems; reactions are grouped by the subsystem or pathway that their identifiers have in BiGG, VMH, KEGG or MetaCyc, so a group may be only a fragment of its pathway.
Gene identifiers with a prefix, such as coz:A3Q34_18395, appear to be sequence matches in KEGG and can belong to other species.

reaction | equation | compartment | EC | gene rule | PMID
Dienelactone Hydrolase | 2-Chloro-5-methyl-cis-dienelactone + H2O <=> 2-Chloro-5-methylmaleylacetate + H+ | cytosol | 3.1.1.45 | coz:A3Q34_18395 or thc:TCCBUS3UF1_17280 | -
Dienelactone Hydrolase | 3-Chloro-2-methylmaleylacetate + H+ => 3-Chloro-2-methyldienelactone + H2O | cytosol | 3.1.1.45 | coz:A3Q34_18395 or thc:TCCBUS3UF1_17280 | -
Toluene,NADPH:oxogen oxidoreductase (2-hydroxylating) | Toluol + NADPH + O2 + H+ => o-Cresol + H2O + NADP | cytosol | 1.14.13.7 | nzo:SAMEA4504057_0442 | -
o-Cresol,NADPH:oxogen oxidoreductase (2-hydroxylating) | NADPH + O2 + H+ + o-Cresol => 3-Methylcatechol + H2O + NADP | cytosol | 1.14.13.7 | nzo:SAMEA4504057_0442 | -

Genes: coz:A3Q34_18395, thc:TCCBUS3UF1_17280, nzo:SAMEA4504057_0442

Subsystem: Toluene degradation